AGORA2 Bacillus cereus BAG4X12 1: Cell wall biosynthesis
Organism: Bacillus cereus BAG4X12 1
80 reactions and 71 genes.

1. dTDP-4-amino-4,6-dideoxy-D-glucose ammonia-lyase(dTDP-3-oxo-4,6-dideoxy-D-glucose-forming)
   dTDP-4-amino-4,6-dideoxy-D-galactose <=> dTDP-3-oxo-4,6-dideoxy-D-glucose + Ammonium  (cytosol)
   Genes: WP_000960330.1 or IE9_RS03715

2. R07384
   CMP + 2 H+ + Plasmenylethanolamine <=> 1-Alkenyl-2-acylglycerol + CDP-ethanolamine(1-)  (cytosol)
   Genes: WP_000893060.1 or IE9_RS18200
   MetaNetX MNXR17268

3. Plasmenylethanolamine ethanolamine phosphohydrolase
   H2O + Plasmenylethanolamine <=> 1-Alkenyl-2-acylglycerol + O-phosphonatoethanaminium(1-)  (cytosol)
   Genes: WP_000730997.1
   MetaNetX MNXR17265

4. CDP-glycerol polyglycerophosphate glycerophosphotransferase
   N-Acetyl-beta-D-mannosaminyl-1,4-N-acetyl-D- glucosaminyldiphosphoundecaprenol + 45 CDPglycerol <=> 45 CMP + 45 H+ + Prenol-45n teichoic acid  (cytosol)
   MetaNetX MNXR28650

5. D-alanine-polyphosphoribitol ligase
   45 D-alanine + 45 ATP + Prenol-45n teichoic acid => 45 AMP + 45 H2O + 45 Diphosphate + Prenol-45n teichoic acid-alanine substituted  (cytosol)
   Genes: (IE9_RS27510 or IE9_RS06070 or IE9_RS29130) and (WP_000807320.1_B or WP_000807310.1 or WP_000807320.1_A or IE9_RS27505 or IE9_RS06065 or IE9_RS29125) and (IE9_RS06060 or IE9_RS13060) and IE9_RS06075
   MetaNetX MNXR28649

6. Teichoic acid D-alanine substituted export
   Peptidoglycan polymer (n-1 subunits) + Prenol-45n teichoic acid-alanine substituted <=> glycerol teichoic acid (n=45), linked, D-ala substituted + Undecaprenyl phosphate  (cytosol)
   MetaNetX MNXR28654

7. UDP-N-acetylglucosamine:undecaprenylphosphate N-acetylglucosamine -1-phosphate transferase, EC 2.7.8.33
   UDP-N-acetyl-alpha-D-glucosamine(2-) + Undecaprenyl phosphate => UMP + Undecaprenyl diphospho N-acetyl-glucosamine  (cytosol)
   Genes: IE9_RS24595
   MetaNetX MNXR81467

8. Minor teichoic acid synthesis (n=30)
   H2O + 30 UDP-N-acetyl-D-galactosamine(2-) + 30 UDPglucose <=> minor teichoic acid (acetylgalactosamine glucose phosphate, n=30) + 30 UDP + 30 UMP  (cytosol)
   MetaNetX MNXR84311

9. teichuronic acid n=45 unlinked GalNAc-GlcA repeated
   45 UDP-N-acetyl-D-galactosamine(2-) + 45 UDP-D-glucuronate <=> 45 H+ + teichuronic acid (GlcA + GalNac, 45 repeating unit) + 45 UDP + 45 UMP  (cytosol)
   Genes: unknown genes and IE9_RS07165 and IE9_RS07160 and unknown genes
   MetaNetX MNXR67395

10. phospho-N-acetylmuramoyl-pentapeptide-transferase (gamma-glutamate), EC 2.7.8.13
   UDP-N-acetylmuramoyl-L-alanyl-gamma-D-glutamyl-L-lysyl-D-alanyl-D-alanine + Undecaprenyl phosphate => Undecaprenyl-diphospho-N-acetylmuramoyl-L-alanyl-gamma-D-glutamyl-L-lysyl-D-alanyl-D-alanine + UMP  (cytosol)
   Genes: WP_000893060.1 or IE9_RS18200
   MetaNetX MNXR55822

11. UDP-N-acetylglucosamine-N-acetylmuramyl-(pentapeptide)pyrophosphoryl-undecaprenol N-acetylglucosamine transferase, EC 2.4.1.227
   Undecaprenyl-diphospho-N-acetylmuramoyl-L-alanyl-gamma-D-glutamyl-L-lysyl-D-alanyl-D-alanine + UDP-N-acetyl-alpha-D-glucosamine(2-) => H+ + Undecaprenyl-diphospho-N-acetylmuramoyl-(N-acetylglucosamine)-L-alanyl-gamma-D-glutamyl-L-lysyl-D-alanyl-D-alanine + UDP  (cytosol)
   Genes: WP_000724777.1 or IE9_RS17375 or IE9_RS18185 or WP_000047556.1 or IE9_RS19935 or WP_021728036.1
   MetaNetX MNXR55984

12. glutamine synthetase (uaaGgla), EC 6.3.1.2
   ATP + Ammonium + Undecaprenyl-diphospho-N-acetylmuramoyl-(N-acetylglucosamine)-L-alanyl-gamma-D-glutamyl-L-lysyl-D-alanyl-D-alanine => ADP + H+ + phosphate + Undecaprenyl-diphospho-N-acetylmuramoyl-(N-acetylglucosamine)-L-alanyl-D-isoglutaminyl-L-lysyl-D-alanyl-D-alanine  (cytosol)
   Genes: IE9_RS17160
   MetaNetX MNXR83020

13. phospho-N-acetylmuramoyl-pentapeptide-transferase (meso-2,6-diaminopimelate), EC 2.7.8.13
   Undecaprenyl phosphate + UDP-N-acetylmuramoyl-L-alanyl-D-glutamyl-meso-2,6-diaminopimeloyl-D-alanyl-D-alanine => Undecaprenyl-diphospho-N-acetylmuramoyl-L-alanyl-D-glutamyl-meso-2,6-diaminopimeloyl-D-alanyl-D-alanine + UMP  (cytosol)
   Genes: WP_000893060.1 or IE9_RS18200
   MetaNetX MNXR4101

14. UDP-N-acetylglucosamine-N-acetylmuramyl-(pentapeptide)pyrophosphoryl-undecaprenol N-acetylglucosamine transferase, EC 2.4.1.227
   UDP-N-acetyl-alpha-D-glucosamine(2-) + Undecaprenyl-diphospho-N-acetylmuramoyl-L-alanyl-D-glutamyl-meso-2,6-diaminopimeloyl-D-alanyl-D-alanine => H+ + Undecaprenyl-diphospho-N-acetylmuramoyl-(N-acetylglucosamine)-L-ala-D-glu-meso-2,6-diaminopimeloyl-D-ala-D-ala + UDP  (cytosol)
   Genes: WP_021728036.1 or IE9_RS19935 or IE9_RS18185 or WP_000724777.1 or IE9_RS17375 or WP_000047556.1
   MetaNetX MNXR55985

15. glutamine synthetase (uaagmda), EC 6.3.1.2
   ATP + Ammonium + Undecaprenyl-diphospho-N-acetylmuramoyl-(N-acetylglucosamine)-L-ala-D-glu-meso-2,6-diaminopimeloyl-D-ala-D-ala => ADP + H+ + phosphate + Undecaprenyl-diphospho-N-acetylmuramoyl-(N-acetylglucosamine)-L-alanyl-D-glutaminyl-meso-2,6-diaminopimeloyl-D-alanyl-D-alanine  (cytosol)
   Genes: IE9_RS17160
   MetaNetX MNXR83021

16. Peptidoglycan subunit synthesis
   Peptidoglycan polymer (n-1 subunits) + H+ + Undecaprenyl-diphospho-N-acetylmuramoyl-(N-acetylglucosamine)-L-ala-D-glu-meso-2,6-diaminopimeloyl-D-ala-D-ala => Peptidoglycan polymer (n subunits) + CO2 + Undecaprenyl diphosphate  (cytosol)
   Genes: IE9_RS25470 or IE9_RS04615 or IE9_RS28665 or IE9_RS06975 or IE9_RS06500
   MetaNetX MNXR67415

17. undecaprenyl-diphosphatase, EC 3.6.1.27
   H2O + Undecaprenyl diphosphate => H+ + phosphate + Undecaprenyl phosphate  (cytosol)
   Genes: WP_001110118.1 or WP_001279960.1 or WP_000796256.1 or IE9_RS12350 or IE9_RS06135 or IE9_RS00685 or IE9_RS02595
   MetaNetX MNXR55989

18. Teichoic acid glucose substituted export
   Peptidoglycan polymer (n-1 subunits) + Prenol-45n teichoic acid-glucose substituted <=> glycerol teichoic acid (n=45), linked, glucose substituted + Undecaprenyl phosphate  (cytosol)
   MetaNetX MNXR28653

19. Teichoic acid unsubstituted export
   Peptidoglycan polymer (n-1 subunits) + Prenol-45n teichoic acid <=> glycerol teichoic acid (n=45), linked, unsubstituted + Undecaprenyl phosphate  (cytosol)
   MetaNetX MNXR28652

20. Polyglycerol-phosphate alpha-glucosyltransferase
   Prenol-45n teichoic acid + 45 UDPglucose <=> 45 H+ + Prenol-45n teichoic acid-glucose substituted + 45 UDP  (cytosol)
   Genes: IE9_RS25695
   MetaNetX MNXR80491

21. Ethanolamine ammonia-lyase, EC 4.3.1.7
   Ethanolamine => Acetaldehyde + Ammonium  (cytosol)
   Genes: WP_000625682.1 or IE9_RS00775
   Rhea 15316; KEGG R00749; MetaNetX MNXR97968

22. glucosamine-1-phosphate N-acetyltransferase, EC 2.3.1.157
   Acetyl-CoA + D-Glucosamine 1-phosphate => N-Acetyl-D-glucosamine 1-phosphate + CoA + H+  (cytosol)
   Genes: 1053186.3.5200_5_4.peg
   MetaNetX MNXR2417

23. glutamine synthetase (uaaAgld), EC 6.3.1.2
   ATP + Ammonium + Undecaprenyl-diphospho-N-acetylmuramoyl-(N-acetylglucosamine)-L-alanyl-D-glutamyl-L-lysyl-D-alanyl-D-alanine => ADP + H+ + phosphate + Undecaprenyl-diphospho-N-acetylmuramoyl-(N-acetylglucosamine)-L-alanyl-D-glutaminyl-L-lysyl-D-alanyl-D-alanine  (cytosol)
   Genes: IE9_RS17160
   MetaNetX MNXR83019

24. Hexadecanoyl(palmitoyl)-glycerol-3-phosphate O-acyltransferase
   Glycerol 3-phosphate + fa6coa,Iso-C16:0 CoA Isohexadecanoyl-CoA <=> 1-hexadecanoyl-sn-glycerol 3-phosphate + CoA  (cytosol)
   Genes: (WP_000610873.1 or WP_000258974.1) or (IE9_RS16665 and IE9_RS17905)
   MetaNetX MNXR80496

25. isoheptadecanoyl-UDP-glucosyltransferase (monoglucosyl)
   1,2-Diisoheptadecanoyl-sn-glycerol + UDPglucose <=> H+ + Monoglucosyl-1,2 diisoheptadecanoylglycerol + UDP  (cytosol)
   Genes: IE9_RS01625
   MetaNetX MNXR80528

26. isoheptadecanoyl-UDP-glucosyltransferase (diglucosyl)
   Monoglucosyl-1,2 diisoheptadecanoylglycerol + UDPglucose <=> Diglucosyl-1,2 diisoheptadecanoylglycerol + H+ + UDP  (cytosol)
   Genes: IE9_RS01625
   MetaNetX MNXR80519

27. isoheptadecanoyl-lipoteichoic acid synthesis (n=24), linked, unsubstituted, EC 2.7.8.12
   24 CDPglycerol + Diglucosyl-1,2 diisoheptadecanoylglycerol <=> 24 CMP + 24 H+ + Isoheptadecanoyllipoteichoic acid (n=24), linked, unsubstituted  (cytosol)
   MetaNetX MNXR28749

28. Isoheptadecanoyl-lipoteichoic acid synthesis n=24 linked glucose substituted
   Isoheptadecanoyllipoteichoic acid (n=24), linked, unsubstituted + 24 UDPglucose <=> 24 H+ + Isoheptadecanoyllipoteichoic acid (n=24), linked, glucose substituted + 24 UDP  (cytosol)
   Genes: IE9_RS25695
   MetaNetX MNXR80537

29. Isoheptadecanoyl-lipoteichoic acid synthesis n=24 unlinked D-alanine substituted
   24 D-alanine + 24 ATP + Isoheptadecanoyllipoteichoic acid (n=24), linked, unsubstituted => 24 AMP + 24 H2O + Isoheptadecanoyllipoteichoic acid (n=24), linked, D-alanine substituted + 24 Diphosphate  (cytosol)
   Genes: IE9_RS13060 or IE9_RS06060
   MetaNetX MNXR28776

30. isoheptadecanoyl-lipoteichoic acid synthesis (n=24), linked, N-acetylglucosamine substituted, EC 2.7.8.-
   Isoheptadecanoyllipoteichoic acid (n=24), linked, unsubstituted + 24 UDP-N-acetyl-alpha-D-glucosamine(2-) <=> 24 H+ + Isoheptadecanoyllipoteichoic acid (n=24), linked, N-acetyl-D-glucosamine + 24 UDP  (cytosol)
   Genes: IE9_RS24595
   MetaNetX MNXR67457

31. isopentadecanoyl-UDP-glucosyltransferase (monoglucosyl)
   1,2-Diisopentadecanoyl-sn-glycerol + UDPglucose <=> H+ + Monoglucosyl-1,2 diisopentadecanoylglycerol + UDP  (cytosol)
   Genes: IE9_RS01625
   MetaNetX MNXR80531

32. isopentadecanoyl-UDP-glucosyltransferase (diglucosyl)
   Monoglucosyl-1,2 diisopentadecanoylglycerol + UDPglucose <=> Diglucosyl-1,2 diisopentadecanoylglycerol + H+ + UDP  (cytosol)
   Genes: IE9_RS01625
   MetaNetX MNXR80522

33. isotetradecanoyl-UDP-glucosyltransferase (monoglucosyl)
   1,2-Diisotetradecanoyl-sn-glycerol + UDPglucose <=> H+ + Monoglucosyl-1,2 diisotetradecanoylglycerol + UDP  (cytosol)
   Genes: IE9_RS01625
   MetaNetX MNXR80530

34. isotetradecanoyl-UDP-glucosyltransferase (diglucosyl)
   Monoglucosyl-1,2 diisotetradecanoylglycerol + UDPglucose <=> Diglucosyl-1,2 diisotetradecanoylglycerol + H+ + UDP  (cytosol)
   Genes: IE9_RS01625
   MetaNetX MNXR80521

35. isohexadecanoyl-UDP-glucosyltransferase (monoglucosyl)
   1,2-Diisohexadecanoyl-sn-glycerol + UDPglucose <=> H+ + Monoglucosyl-1,2 diisohexadecanoylglycerol + UDP  (cytosol)
   Genes: IE9_RS01625
   MetaNetX MNXR80533

36. isohexadecanoyl-UDP-glucosyltransferase (diglucosyl)
   Monoglucosyl-1,2 diisohexadecanoylglycerol + UDPglucose <=> Diglucosyl-1,2 diisohexadecanoylglycerol + H+ + UDP  (cytosol)
   Genes: IE9_RS01625
   MetaNetX MNXR80524

37. Myristoyl-UDP-glucosyltransferase monoglucosyl
   1,2-Diacyl-sn-glycerol (ditetradecanoyl, n-C14:0) + UDPglucose <=> H+ + Monoglucosyl-1,2 dimyristoylglycerol + UDP  (cytosol)
   Genes: IE9_RS01625
   MetaNetX MNXR80526

38. Myristoyl-UDP-glucosyltransferase diglucosyl
   Monoglucosyl-1,2 dimyristoylglycerol + UDPglucose <=> Diglucosyl-1,2 dimyristoylglycerol + H+ + UDP  (cytosol)
   Genes: IE9_RS01625
   MetaNetX MNXR80517

39. phosphoglucosamine mutase, EC 5.4.2.10
   D-Glucosamine 1-phosphate <=> D-Glucosamine 6-phosphate  (cytosol)
   Genes: 1053186.3.5_3.peg
   MetaNetX MNXR4183

40. Palmitoyl-UDP-glucosyltransferase monoglucosyl
   1,2-Diacyl-sn-glycerol (dihexadecanoyl, n-C16:0) + UDPglucose <=> H+ + Monoglucosyl-1,2 dipalmitoylglycerol + UDP  (cytosol)
   Genes: IE9_RS01625
   MetaNetX MNXR80525

41. Palmitoyl-UDP-glucosyltransferase diglucosyl
   Monoglucosyl-1,2 dipalmitoylglycerol + UDPglucose <=> Diglucosyl-1,2 dipalmitoylglycerol + H+ + UDP  (cytosol)
   Genes: IE9_RS01625
   MetaNetX MNXR80516

42. Stearoyl-glycerol-3-phosphate O-acyltransferase
   Glycerol 3-phosphate + Stearoyl-CoA (n-C18:0CoA) => 1-octadecanoyl-sn-glycerol 3-phosphate + CoA  (cytosol)
   Genes: (WP_000258974.1 or WP_000610873.1) or (IE9_RS17905 and IE9_RS16665)
   MetaNetX MNXR92341

43. Stearoyl-UDP-glucosyltransferase monoglucosyl
   1,2-Diacyl-sn-glycerol (dioctadecanoyl, n-C18:0) + UDPglucose => H+ + Monoglucosyl-1,2 distearoylglycerol + UDP  (cytosol)
   Genes: IE9_RS01625
   MetaNetX MNXR94335

44. Stearoyl-UDP-glucosyltransferase diglucosyl
   Monoglucosyl-1,2 distearoylglycerol + UDPglucose => Diglucosyl-1,2 distearoylglycerol + H+ + UDP  (cytosol)
   Genes: IE9_RS01625
   MetaNetX MNXR80518

45. stearoyl-lipoteichoic acid synthesis (n=24), linked, unsubstituted, EC 2.7.8.12
   24 CDPglycerol + Diglucosyl-1,2 distearoylglycerol <=> 24 CMP + 24 H+ + Stearoyllipoteichoic acid (n=24), linked, unsubstituted  (cytosol)
   MetaNetX MNXR28748

46. Stearoyl-lipoteichoic acsd synthesis n=24 linked glucose substituted
   Stearoyllipoteichoic acid (n=24), linked, unsubstituted + 24 UDPglucose <=> 24 H+ + Stearoyllipoteichoic acid (n=24), linked, glucose substituted + 24 UDP  (cytosol)
   Genes: IE9_RS25695
   MetaNetX MNXR80536

47. Stearoyl-lipoteichoic acid synthesis n=24 unlinked D-alanine substituted
   24 D-alanine + 24 ATP + Stearoyllipoteichoic acid (n=24), linked, unsubstituted => 24 AMP + 24 H2O + 24 Diphosphate + Stearoyllipoteichoic acid (n=24), linked, D-alanine substituted  (cytosol)
   Genes: IE9_RS13060 or IE9_RS06060
   MetaNetX MNXR28775

48. stearoyl-lipoteichoic acid synthesis (n=24), linked, N-acetylglucosamine substituted, EC 2.7.8.-
   Stearoyllipoteichoic acid (n=24), linked, unsubstituted + 24 UDP-N-acetyl-alpha-D-glucosamine(2-) <=> 24 H+ + Stearoyllipoteichoic acid (n=24), linked, N-acetyl-D-glucosamine + 24 UDP  (cytosol)
   Genes: IE9_RS24595
   MetaNetX MNXR67456

49. Tetradecanoyl-CoA(myristoyl)-glycerol-3-phosphate O-acyltransferase
   Glycerol 3-phosphate + Tetradecanoyl-CoA (n-C14:0CoA) <=> 1-tetradecanoyl-sn-glycerol 3-phosphate + CoA  (cytosol)
   Genes: (WP_000610873.1 or WP_000258974.1) or (IE9_RS17905 and IE9_RS16665)
   MetaNetX MNXR28660

50. DTDP-4-Dehydrorhamnose 3, 5-Epimerase, EC 5.1.3.13
   dTDP-4-dehydro-6-deoxy-alpha-D-glucose(2-) => dTDP-4-dehydro-6-deoxy-L-mannose(2-)  (cytosol)
   Genes: IE9_RS27165 or IE9_RS05325 or IE9_RS26730 or WP_001226089.1_A or WP_001226089.1_B or WP_000869398.1
   MetaNetX MNXR74752

51. anteisoheptadecanoyl-lipoteichoic acid synthesis (n=24), linked, unsubstituted, EC 2.7.8.12
   24 CDPglycerol + Diglucosyl-1,2 dianteisoheptadecanoylglycerol <=> Anteisoheptadecanoyllipoteichoic acid (n=24), linked, unsubstituted + 24 CMP + 24 H+  (cytosol)
   MetaNetX MNXR28750

52. Anteisoheptadecanoyl-lipoteichoic acid synthesis n=24 linked glucose substituted
   Anteisoheptadecanoyllipoteichoic acid (n=24), linked, unsubstituted + 24 UDPglucose <=> Anteisoheptadecanoyllipoteichoic acid (n=24), linked, glucose substituted + 24 H+ + 24 UDP  (cytosol)
   Genes: IE9_RS25695
   MetaNetX MNXR80538

53. Anteisoheptadecanoyl-lipoteichoic acid synthesis n=24 unlinked D-alanine substituted
   Anteisoheptadecanoyllipoteichoic acid (n=24), linked, unsubstituted + 24 D-alanine + 24 ATP => Anteisoheptadecanoyllipoteichoic acid (n=24), linked, D-alanine substituted + 24 AMP + 24 H2O + 24 Diphosphate  (cytosol)
   Genes: IE9_RS13060 or IE9_RS06060
   MetaNetX MNXR28777

54. anteisoheptadecanoyl-lipoteichoic acid synthesis (n=24), linked, N-acetylglucosamine substituted, EC 2.7.8.-
   Anteisoheptadecanoyllipoteichoic acid (n=24), linked, unsubstituted + 24 UDP-N-acetyl-alpha-D-glucosamine(2-) <=> Anteisoheptadecanoyllipoteichoic acid (n=24), linked, N-acetyl-D-glucosamine + 24 H+ + 24 UDP  (cytosol)
   Genes: IE9_RS24595
   MetaNetX MNXR67458

55. Myristoyl-lipoteichoic acid synthesis n=24 linked glucose substituted
   Myristoyllipoteichoic acid (n=24), linked, unsubstituted + 24 UDPglucose <=> 24 H+ + Myristoyllipoteichoic acid (n=24), linked, glucose substituted + 24 UDP  (cytosol)
   Genes: IE9_RS25695
   MetaNetX MNXR80535

56. Palmitoyl-lipoteichoic acid synthesis n=24 linked glucose substituted
   Palmitoyllipoteichoic acid (n=24), linked, unsubstituted + 24 UDPglucose <=> 24 H+ + Palmitoyllipoteichoic acid (n=24), linked, glucose substituted + 24 UDP  (cytosol)
   Genes: IE9_RS25695
   MetaNetX MNXR80534

57. Anteisopentadecanoyl-lipoteichoic acid synthesis n=24 linked glucose substituted
   Anteisopentadecanoyllipoteichoic acid (n=24), linked, unsubstituted + 24 UDPglucose <=> Anteisopentadecanoyllipoteichoic acid (n=24), linked, glucose substituted + 24 H+ + 24 UDP  (cytosol)
   Genes: IE9_RS25695
   MetaNetX MNXR80541

58. Isotetradecanoyl-lipoteichoic acid synthesis n=24 linked glucose substituted
   Isotetradecanoyllipoteichoic acid (n=24), linked, unsubstituted + 24 UDPglucose <=> 24 H+ + Isotetradecanoyllipoteichoic acid (n=24), linked, glucose substituted + 24 UDP  (cytosol)
   Genes: IE9_RS25695
   MetaNetX MNXR80539

59. Isopentadecanoyl-lipoteichoic acid synthesis n=24 linked glucose substituted
   Isopentadecanoyllipoteichoic acid (n=24), linked, unsubstituted + 24 UDPglucose <=> 24 H+ + Isopentadecanoyllipoteichoic acid (n=24), linked, glucose substituted + 24 UDP  (cytosol)
   Genes: IE9_RS25695
   MetaNetX MNXR80540

60. Isohexadecanoyl-lipoteichoic acid synthesis n=24 linked glucose substituted
   Isohexadecanoyllipoteichoic acid (n=24), linked, unsubstituted + 24 UDPglucose <=> 24 H+ + Isohexadecanoyllipoteichoic acid (n=24), linked, glucose substituted + 24 UDP  (cytosol)
   Genes: IE9_RS25695
   MetaNetX MNXR80542

61. Myristoyl-lipoteichoic acid synthesis n=24 unlinked D-alanine substituted
   24 D-alanine + 24 ATP + Myristoyllipoteichoic acid (n=24), linked, unsubstituted => 24 AMP + 24 H2O + Myristoyllipoteichoic acid (n=24), linked, D-alanine substituted + 24 Diphosphate  (cytosol)
   Genes: IE9_RS13060 or IE9_RS06060
   MetaNetX MNXR94336

62. Palmitoyl-lipoteichoic acid synthesis n=24 unlinked D-alanine substituted
   24 D-alanine + 24 ATP + Palmitoyllipoteichoic acid (n=24), linked, unsubstituted => 24 AMP + 24 H2O + Palmitoyllipoteichoic acid (n=24), linked, D-alanine substituted + 24 Diphosphate  (cytosol)
   Genes: IE9_RS13060 or IE9_RS06060
   MetaNetX MNXR28773

63. Anteisopentadecanoyl-lipoteichoic acid synthesis n=24 unlinked D-alanine substituted
   Anteisopentadecanoyllipoteichoic acid (n=24), linked, unsubstituted + 24 D-alanine + 24 ATP => Anteisopentadecanoyllipoteichoic acid (n=24), linked, D-alanine substituted + 24 AMP + 24 H2O + 24 Diphosphate  (cytosol)
   Genes: IE9_RS06060 or IE9_RS13060
   MetaNetX MNXR80543

64. Isotetradecanoyl-lipoteichoic acid synthesis n=24 unlinked D-alanine substituted
   24 D-alanine + 24 ATP + Isotetradecanoyllipoteichoic acid (n=24), linked, unsubstituted => 24 AMP + 24 H2O + Isotetradecanoyllipoteichoic acid (n=24), linked, D-alanine substituted + 24 Diphosphate  (cytosol)
   Genes: IE9_RS06060 or IE9_RS13060
   MetaNetX MNXR28778

65. Isopentadecanoyl-lipoteichoic acid synthesis n=24 unlinked D-alanine substituted
   24 D-alanine + 24 ATP + Isopentadecanoyllipoteichoic acid (n=24), linked, unsubstituted => 24 AMP + 24 H2O + Isopentadecanoyllipoteichoic acid (n=24), linked, D-alanine substituted + 24 Diphosphate  (cytosol)
   Genes: IE9_RS13060 or IE9_RS06060
   MetaNetX MNXR28779

66. Isohexadecanoyl-lipoteichoic acid synthesis n=24 unlinked D-alanine substituted
   24 D-alanine + 24 ATP + Isohexadecanoyllipoteichoic acid (n=24), linked, unsubstituted => 24 AMP + 24 H2O + Isohexadecanoyllipoteichoic acid (n=24), linked, D-alanine substituted + 24 Diphosphate  (cytosol)
   Genes: IE9_RS13060 or IE9_RS06060
   MetaNetX MNXR28781

67. myristoyl-lipoteichoic acid synthesis (n=24), linked, N-acetylglucosamine substituted, EC 2.7.8.-
   Myristoyllipoteichoic acid (n=24), linked, unsubstituted + 24 UDP-N-acetyl-alpha-D-glucosamine(2-) <=> 24 H+ + Myristoyllipoteichoic acid (n=24), linked, N-acetyl-D-glucosamine + 24 UDP  (cytosol)
   Genes: IE9_RS24595
   MetaNetX MNXR67455

68. palmitoyl-lipoteichoic acid synthesis (n=24), linked, N-acetylglucosamine substituted, EC 2.7.8.-
   Palmitoyllipoteichoic acid (n=24), linked, unsubstituted + 24 UDP-N-acetyl-alpha-D-glucosamine(2-) <=> 24 H+ + Palmitoyllipoteichoic acid (n=24), linked, N-acetyl-D-glucosamine + 24 UDP  (cytosol)
   Genes: IE9_RS24595
   MetaNetX MNXR67454

69. anteisopentadecanoyl-lipoteichoic acid synthesis (n=24), linked, N-acetylglucosamine substituted, EC 2.7.8.-
   Anteisopentadecanoyllipoteichoic acid (n=24), linked, unsubstituted + 24 UDP-N-acetyl-alpha-D-glucosamine(2-) <=> Anteisopentadecanoyllipoteichoic acid (n=24), linked, N-acetyl-D-glucosamine + 24 H+ + 24 UDP  (cytosol)
   Genes: IE9_RS24595
   MetaNetX MNXR67461

70. isotetradecanoyl-lipoteichoic acid synthesis (n=24), linked, N-acetylglucosamine substituted, EC 2.7.8.-
   Isotetradecanoyllipoteichoic acid (n=24), linked, unsubstituted + 24 UDP-N-acetyl-alpha-D-glucosamine(2-) <=> 24 H+ + Isotetradecanoyllipoteichoic acid (n=24), linked, N-acetyl-D-glucosamine + 24 UDP  (cytosol)
   Genes: IE9_RS24595
   MetaNetX MNXR67459

71. isopentadecanoyl-lipoteichoic acid synthesis (n=24), linked, N-acetylglucosamine substituted, EC 2.7.8.-
   Isopentadecanoyllipoteichoic acid (n=24), linked, unsubstituted + 24 UDP-N-acetyl-alpha-D-glucosamine(2-) <=> 24 H+ + Isopentadecanoyllipoteichoic acid (n=24), linked, N-acetyl-D-glucosamine + 24 UDP  (cytosol)
   Genes: IE9_RS24595
   MetaNetX MNXR67460

72. isohexadecanoyl-lipoteichoic acid synthesis (n=24), linked, N-acetylglucosamine substituted, EC 2.7.8.-
   Isohexadecanoyllipoteichoic acid (n=24), linked, unsubstituted + 24 UDP-N-acetyl-alpha-D-glucosamine(2-) <=> 24 H+ + Isohexadecanoyllipoteichoic acid (n=24), linked, N-acetyl-D-glucosamine + 24 UDP  (cytosol)
   Genes: IE9_RS24595
   MetaNetX MNXR67462

73. UDP-N-acetylenolpyruvoylglucosamine reductase, EC 1.1.1.158
   H+ + NADPH + UDP-N-acetyl-3-O-(1-carboxyvinyl)-D-glucosamine => NADP+ + UDP-N-acetylmuramate  (cytosol)
   Genes: IE9_RS24015 or IE9_RS07395 or WP_000946323.1 or WP_000437021.1 or IE9_RS18180
   MetaNetX MNXR55988

74. UDP-N-acetylmuramoyl-L-alanine synthetase, EC 6.3.2.8
   L-alanine + ATP + UDP-N-acetylmuramate => ADP + H+ + phosphate + UDP-N-acetylmuramoyl-L-alanine  (cytosol)
   Genes: IE9_RS22095 or WP_000012496.1
   MetaNetX MNXR55986

75. UDP-N-acetylmuramoyl-L-alanyl-D-glutamate synthetase, EC 6.3.2.9
   ATP + D-Glutamate + UDP-N-acetylmuramoyl-L-alanine => ADP + H+ + phosphate + UDP-N-acetylmuramoyl-L-alanyl-D-glutamate  (cytosol)
   Genes: IE9_RS18195 or WP_000860116.1
   MetaNetX MNXR5205

76. UDP-N-acetylmuramoyl-L-alanyl-D-glutamate:L-lysine ligase
   ATP + L-lysine + UDP-N-acetylmuramoyl-L-alanyl-D-glutamate <=> ADP + H+ + phosphate + UDP-N-acetylmuramoyl-L-alanyl-alpha-D-glutamyl-L-lysine  (cytosol)
   Genes: WP_000642751.1 or WP_000366585.1 or IE9_RS20000

77. UDP-N-acetylmuramoyl-L-alanyl-D-glutamyl-meso-2,6-diaminopimelate synthetase, EC 6.3.2.13
   meso-2,6-Diaminoheptanedioate + ATP + UDP-N-acetylmuramoyl-L-alanyl-D-glutamate => ADP + H+ + phosphate + UDP-N-acetylmuramoyl-L-alanyl-D-gamma-glutamyl-meso-2,6-diaminopimelate  (cytosol)
   Genes: IE9_RS18205
   MetaNetX MNXR5186

78. UDP-N-acetylmuramoyl-L-alanyl-D-glutamyl-meso-2,6-diaminopimeloyl-D-alanyl-D-alanine synthetase, EC 6.3.2.15
   D-Alanyl-D-alanine + ATP + UDP-N-acetylmuramoyl-L-alanyl-D-gamma-glutamyl-meso-2,6-diaminopimelate => ADP + H+ + phosphate + UDP-N-acetylmuramoyl-L-alanyl-D-glutamyl-meso-2,6-diaminopimeloyl-D-alanyl-D-alanine  (cytosol)
   MetaNetX MNXR5251

79. Undecaprenyl diphosphate synthase, EC 2.5.1.31
   Farnesyl diphosphate + 8 Isopentenyl diphosphate => 8 Diphosphate + Undecaprenyl diphosphate  (cytosol)
   Genes: IE9_RS17755
   MetaNetX MNXR55990

80. URFGTT, EC 2.1.1.-
   2-Octaprenyl-6-methoxy-1,4-benzoquinone + S-Adenosyl-L-methionine => 2-Octaprenyl-3-methyl-6-methoxy-1,4-benzoquinone + S-Adenosyl-L-homocysteine + H+  (cytosol)
   Genes: 1053186.3.1292_13.peg or 1053186.3.1811_13.peg
   MetaNetX MNXR56039